Glyoxylate and dicarboxylate metabolism in Lacticaseibacillus thailandensis DSM 22698 = JCM 13996
Subsystem of Lactobacillus thailandensis DSM 22698 = JCM 13996 (Tjmoutinho/Lactobacillus), a genome-scale metabolic model of Lacticaseibacillus thailandensis DSM 22698 = JCM 13996. It holds 4 reactions and 3 genes.
The model file names no subsystems; reactions are grouped by the subsystem or pathway that their identifiers have in BiGG, VMH, KEGG or MetaCyc, so a group may be only a fragment of its pathway.

1. (R)-Glycerate:NAD+ oxidoreductase, EC 1.1.1.60
   NAD + Glycerate ⇌ NADH + H+ + Tartronate semialdehyde  (cytosol)
   Genes: 1423810_._4_._peg_._1236 or 1423810_._4_._peg_._1236

2. (R)-Glycerate:NADP+ oxidoreductase, EC 1.1.1.60
   NADP + Glycerate ⇌ NADPH + H+ + Tartronate semialdehyde  (cytosol)
   Genes: 1423810_._4_._peg_._1236 or 1423810_._4_._peg_._1236

3. glycine synthase, EC 1.4.4.2, 1.8.1.4, 2.1.2.10
   NAD + Glycine + Tetrahydrofolate ⇌ NADH + CO2 + NH3 + 5-10-Methylenetetrahydrofolate  (cytosol)
   Genes: 1423810_._4_._peg_._673

4. hydroxypyruvate carboxy-lyase (glycolaldehyde-forming), EC 4.1.1.40
   H+ + Hydroxypyruvate ⇌ CO2 + Glycolaldehyde  (cytosol)
   Genes: 1423810_._4_._peg_._946